Path2Models BMID000000142734: Pentose phosphate pathway
Organism: alpha proteobacterium HIMB5
17 reactions and 11 genes.
The model assigns no subsystems; reactions are grouped by the KEGG pathway of their KEGG reaction, so a group may be only a fragment of its pathway. Arrows are two-way because the pipeline did not curate directions.

1. D-fructose-1,6-bisphosphate D-glyceraldehyde-3-phosphate-lyase (glycerone-phosphate-forming) (MNXR2184_i), EC 4.1.2.13
   D-fructofuranose 1,6-bisphosphate(4-) <=> D-glyceraldehyde 3-phosphate + glycerone phosphate  (intracellular)
   Genes: HIMB5_00010740

2. Sedoheptulose-7-phosphate:D-glyceraldehyde-3-phosphate glycolaldehyde transferase (MNXR56324_i), EC 2.2.1.1
   sedoheptulose 7-phosphate(2-) + D-glyceraldehyde 3-phosphate <=> D-xylulose 5-phosphate(2-) + D-ribose 5-phosphate  (intracellular)
   Genes: HIMB5_00010710

3. ATP:D-ribose-5-phosphate diphosphotransferase (MNXR55861_i), EC 2.7.6.1
   H(+) + AMP + 5-phosphoribosyl diphosphate <=> ATP + D-ribose 5-phosphate  (intracellular)
   Genes: HIMB5_00001580

4. ATP:D-ribose 5-phosphotransferase (MNXR57089_i), EC 2.7.1.15
   H(+) + ADP + D-ribose 5-phosphate <=> ATP + beta-D-ribose  (intracellular)
   Genes: HIMB5_00004540

5. D-ribose-5-phosphate aldose-ketose-isomerase (MNXR55894_i), EC 5.3.1.20, 5.3.1.6
   D-ribulose 5-phosphate(2-) <=> D-ribose 5-phosphate  (intracellular)
   Genes: HIMB5_00007070

6. D-Ribose 1,5-phosphomutase (MNXR55844_i), EC 5.4.2.2, 5.4.2.7
   alpha-D-ribose 1-phosphate(2-) <=> D-ribose 5-phosphate  (intracellular)
   Genes: HIMB5_00004350

7. D-Ribulose-5-phosphate 3-epimerase (MNXR4653_i), EC 5.1.3.1
   D-xylulose 5-phosphate(2-) <=> D-ribulose 5-phosphate(2-)  (intracellular)
   Genes: HIMB5_00013990

8. D-Fructose 6-phosphate:D-glyceraldehyde-3-phosphate glycolaldehyde transferase (MNXR35646_i), EC 2.2.1.1
   D-xylulose 5-phosphate(2-) + D-erythrose 4-phosphate(2-) <=> D-glyceraldehyde 3-phosphate + beta-D-fructofuranose 6-phosphate(2-)  (intracellular)
   Genes: HIMB5_00010710

9. sedoheptulose-7-phosphate:D-glyceraldehyde-3-phosphate glyceronetransferase (MNXR35645_i), EC 2.2.1.2
   D-erythrose 4-phosphate(2-) + beta-D-fructofuranose 6-phosphate(2-) <=> sedoheptulose 7-phosphate(2-) + D-glyceraldehyde 3-phosphate  (intracellular)
   Genes: HIMB5_00010810

10. D-Fructose-1,6-bisphosphate 1-phosphohydrolase (MNXR39683_i), EC 3.1.3.11
   H2O + D-fructofuranose 1,6-bisphosphate(4-) <=> beta-D-fructofuranose 6-phosphate(2-) + phosphate  (intracellular)
   Genes: HIMB5_00006680

11. alpha-D-Glucose 6-phosphate ketol-isomerase (MNXR35757_i), EC 5.3.1.9
   beta-D-fructofuranose 6-phosphate(2-) <=> alpha-D-glucose 6-phosphate(2-)  (intracellular)
   Genes: HIMB5_00000990

12. alpha-D-Glucose 6-phosphate ketol-isomerase (MNXR6501_i), EC 5.1.3.15, 5.3.1.9
   alpha-D-glucose 6-phosphate(2-) <=> beta-D-glucose 6-phosphate(2-)  (intracellular)
   Genes: HIMB5_00000990

13. ATP:D-fructose-6-phosphate 1-phosphotransferase (MNXR39694_i), EC 2.7.1.11
   H(+) + D-fructofuranose 1,6-bisphosphate(4-) + ADP <=> ATP + beta-D-fructofuranose 6-phosphate(2-)  (intracellular)
   Genes: HIMB5_00006680

14. ADP:D-fructose-6-phosphate 1-phosphotransferase (MNXR39702_i), EC 2.7.1.146
   H(+) + AMP + D-fructofuranose 1,6-bisphosphate(4-) <=> ADP + beta-D-fructofuranose 6-phosphate(2-)  (intracellular)
   Genes: HIMB5_00006680

15. R02750 (MNXR34453_i), EC 2.7.1.15
   H(+) + 2-deoxy-D-ribofuranose 5-phosphate(2-) + ADP <=> ATP + Deoxyribose  (intracellular)
   Genes: HIMB5_00004540

16. D-glucose:ubiquinone oxidoreductase (MNXR36337_i), EC 1.1.5.2
   D-glucono-1,5-lactone + Ubiquinol <=> D-glucopyranose + Ubiquinone  (intracellular)
   Genes: HIMB5_00007910

17. D-glucose:acceptor 1-oxidoreductase (MNXR56635_i), EC 1.1.99.10, 1.1.99.35
   AH2 + D-glucono-1,5-lactone <=> D-glucopyranose + an oxidized electron acceptor  (intracellular)
   Genes: HIMB5_00007910

Genes: HIMB5_00010740, HIMB5_00006680, HIMB5_00000990, HIMB5_00004540, HIMB5_00001580, HIMB5_00010710, HIMB5_00007070, HIMB5_00013990, HIMB5_00007910, HIMB5_00010810, HIMB5_00004350